A KEGG organism pathway
Organism: Salicibibacter halophilus (Prokaryotes > Bacteria > Bacilli > Salicibibacter)
The steps and any description are KEGG's general ones. This genome's genes are matched to them by orthology.

[Reaction sequence 1]
Step 1: ADP => dADP. dADP + Thioredoxin disulfide + H2O <=> Thioredoxin + ADP (R02017, EC 1.17.4.1). Catalysed by ribonucleoside-diphosphate reductase alpha chain: EPH95_11530; ribonucleoside-diphosphate reductase beta chain: EPH95_11520, EPH95_13390, EPH95_14955.
Step 2: dADP <=> dATP. ATP + dADP <=> ADP + dATP (R01137, EC 2.7.4.6). Catalysed by nucleoside-diphosphate kinase: EPH95_01190.
Step 3: New starting compound: GDP => dGDP. dGDP + Thioredoxin disulfide + H2O <=> GDP + Thioredoxin (R02019, EC 1.17.4.1). Catalysed by ribonucleoside-diphosphate reductase alpha chain: EPH95_11530; ribonucleoside-diphosphate reductase beta chain: EPH95_11520, EPH95_13390, EPH95_14955.
Step 4: dGDP <=> dGTP. ATP + dGDP <=> ADP + dGTP (R01857, EC 2.7.4.6). Catalysed by nucleoside-diphosphate kinase: EPH95_01190.
Step 5: New starting compound: CDP => dCDP. dCDP + Thioredoxin disulfide + H2O <=> Thioredoxin + CDP (R02024, EC 1.17.4.1). Catalysed by ribonucleoside-diphosphate reductase alpha chain: EPH95_11530; ribonucleoside-diphosphate reductase beta chain: EPH95_11520, EPH95_13390, EPH95_14955.
Step 6: dCDP <=> dCTP. ATP + dCDP <=> ADP + dCTP (R02326, EC 2.7.4.6). Catalysed by nucleoside-diphosphate kinase: EPH95_01190.
Step 7: New starting compound: UDP <=> dUDP. dUDP + Thioredoxin disulfide + H2O <=> Thioredoxin + UDP (R02018, EC 1.17.4.1). Catalysed by ribonucleoside-diphosphate reductase alpha chain: EPH95_11530; ribonucleoside-diphosphate reductase beta chain: EPH95_11520, EPH95_13390, EPH95_14955.
Step 8: dUDP <=> dUTP. ATP + dUDP <=> ADP + dUTP (R02331, EC 2.7.4.6). Catalysed by nucleoside-diphosphate kinase: EPH95_01190.

[Reaction sequence 2]
Step 1: UDP <=> dUDP. Reaction R02018 (EPH95_11530, EPH95_11520, EPH95_13390, EPH95_14955), as in step 7 of reaction sequence 1.
Step 2: dUDP <=> dUTP. Reaction R02331 (EPH95_01190), as in step 8 of reaction sequence 1.
Step 3: dUTP => dUMP. dUTP + H2O <=> dUMP + Diphosphate (R02100, EC 3.6.1.23). Catalysed by dUTP diphosphatase: dut (EPH95_17600).
Step 4: dUMP => dTMP. dUMP + 5,10-Methylenetetrahydrofolate <=> Dihydrofolate + dTMP (R02101, EC 2.1.1.45). Catalysed by thymidylate synthase: EPH95_09165.
Step 5: dTMP => dTDP. ATP + dTMP <=> ADP + dTDP (R02094, EC 2.7.4.9). Catalysed by dTMP kinase: EPH95_10675.
Step 6: dTDP <=> dTTP. ATP + dTDP <=> ADP + dTTP (R02093, EC 2.7.4.6). Catalysed by nucleoside-diphosphate kinase: EPH95_01190.

[Reaction sequence 3]
Step 1: IMP => Xanthosine 5'-phosphate. IMP + NAD+ + H2O <=> Xanthosine 5'-phosphate + NADH + H+ (R01130, EC 1.1.1.205). Catalysed by IMP dehydrogenase: guaB (EPH95_11005).
Step 2: Xanthosine 5'-phosphate => GMP. ATP + Xanthosine 5'-phosphate + Ammonia <=> AMP + Diphosphate + GMP (R01230, EC 6.3.5.2). Catalysed by GMP synthase (glutamine-hydrolysing): guaA (EPH95_16590). Alternatively: ATP + Xanthosine 5'-phosphate + L-Glutamine + H2O <=> AMP + Diphosphate + GMP + L-Glutamate (R01231, EC 6.3.5.2). Catalysed by GMP synthase (glutamine-hydrolysing): guaA.
Step 3: GMP <=> GDP. ATP + GMP <=> ADP + GDP (R00332, EC 2.7.4.8). Catalysed by guanylate kinase: EPH95_04730.
Step 4: GDP <=> GTP. ATP + GDP <=> ADP + GTP (R00330, EC 2.7.4.6). Catalysed by nucleoside-diphosphate kinase: EPH95_01190.

[Reaction sequence 4]
Step 1: UMP <=> UDP. ATP + UMP <=> ADP + UDP (R00158, EC 2.7.4.22). Catalysed by uridylate kinase: EPH95_03050.
Step 2: UDP <=> UTP. ATP + UDP <=> ADP + UTP (R00156, EC 2.7.4.6). Catalysed by nucleoside-diphosphate kinase: EPH95_01190.
Step 3: UTP => CTP. ATP + UTP + Ammonia <=> ADP + Orthophosphate + CTP (R00571, EC 6.3.4.2). Catalysed by CTP synthase: EPH95_11625. Alternatively: ATP + UTP + L-Glutamine + H2O <=> ADP + Orthophosphate + CTP + L-Glutamate (R00573, EC 6.3.4.2). Catalysed by CTP synthase: EPH95_11625.
Step 4: CTP <=> CDP. ATP + CDP <=> ADP + CTP (R00570, EC 2.7.4.6). Catalysed by nucleoside-diphosphate kinase: EPH95_01190.

[Reaction sequence 5]
Step 1: IMP => N6-(1,2-Dicarboxyethyl)-AMP. GTP + IMP + L-Aspartate <=> GDP + Orthophosphate + N6-(1,2-Dicarboxyethyl)-AMP (R01135, EC 6.3.4.4). Catalysed by adenylosuccinate synthase: EPH95_11195.
Step 2: N6-(1,2-Dicarboxyethyl)-AMP => AMP. N6-(1,2-Dicarboxyethyl)-AMP <=> Fumarate + AMP (R01083, EC 4.3.2.2). Catalysed by adenylosuccinate lyase: purB (EPH95_16800).
Step 3: AMP <=> ADP. ATP + AMP <=> 2 ADP (R00127, EC 2.7.4.3). Catalysed by adenylate kinase: EPH95_10065.
Step 4: ADP <=> ATP. ATP + NDP <=> ADP + Nucleoside triphosphate (R00331, EC 2.7.4.6). Catalysed by nucleoside-diphosphate kinase: EPH95_01190.

[Reaction sequence 6 (genes listed for only part of it)]
Step 1: AMP => IMP. Reaction R00181. No gene is listed for this step.
Step 2: IMP => Inosine. IMP + H2O <=> Inosine + Orthophosphate (R01126, EC 3.1.3.5). Catalysed by 2',3'-cyclic-nucleotide 2'-phosphodiesterase / 3'-nucleotidase / 5'-nucleotidase: EPH95_03855.
Step 3: From the substrate of step 1: AMP => Adenosine. AMP + H2O <=> Adenosine + Orthophosphate (R00183, EC 3.1.3.5). Catalysed by 2',3'-cyclic-nucleotide 2'-phosphodiesterase / 3'-nucleotidase / 5'-nucleotidase: EPH95_03855.
Step 4: Adenosine => Inosine. Adenosine + H2O <=> Inosine + Ammonia (R01560, EC 3.5.4.4). Catalysed by purine-nucleoside/S-methyl-5'-thioadenosine phosphorylase / adenosine deaminase: pgeF (EPH95_04885).
Step 5: Inosine <=> Hypoxanthine. Inosine + Orthophosphate <=> Hypoxanthine + alpha-D-Ribose 1-phosphate (R01863, EC 2.4.2.1). Catalysed by purine-nucleoside phosphorylase: EPH95_00860, EPH95_00865; purine-nucleoside/S-methyl-5'-thioadenosine phosphorylase / adenosine deaminase: pgeF.
Step 6: Hypoxanthine => Xanthine. Reaction R01768 or R01769. No gene is listed for this step.
Step 7: Xanthine => Urate. Reaction R02103 or R02107. No gene is listed for this step.

[Reaction sequence 7 (genes listed for only part of it)]
Step 1: GMP => Guanosine. GMP + H2O <=> Guanosine + Orthophosphate (R01227, EC 3.1.3.5). Catalysed by 2',3'-cyclic-nucleotide 2'-phosphodiesterase / 3'-nucleotidase / 5'-nucleotidase: EPH95_03855.
Step 2: Guanosine <=> Guanine. Guanosine + Orthophosphate <=> Guanine + alpha-D-Ribose 1-phosphate (R02147, EC 2.4.2.1). Catalysed by purine-nucleoside phosphorylase: EPH95_00860, EPH95_00865; purine-nucleoside/S-methyl-5'-thioadenosine phosphorylase / adenosine deaminase: pgeF.
Step 3: Guanine => Xanthine. Guanine + H2O <=> Xanthine + Ammonia (R01676, EC 3.5.4.3). Catalysed by guanine deaminase: EPH95_08320.
Step 4: Xanthine => Urate. Reaction R02103 or R02107. No gene is listed for this step.

[Further reactions]
- Adenine <=> AMP. AMP + Diphosphate <=> Adenine + 5-Phospho-alpha-D-ribose 1-diphosphate (R00190, EC 2.4.2.7). Catalysed by adenine phosphoribosyltransferase: EPH95_18015.
- Adenine => Hypoxanthine. Adenine + H2O <=> Hypoxanthine + Ammonia (R01244, EC 3.5.4.2). Catalysed by adenine deaminase: ade (EPH95_07955), EPH95_16855.
- Hypoxanthine => IMP. IMP + Diphosphate <=> Hypoxanthine + 5-Phospho-alpha-D-ribose 1-diphosphate (R01132, EC 2.4.2.8). Catalysed by hypoxanthine phosphoribosyltransferase: hpt (EPH95_10445).
- dGMP => Deoxyguanosine. dGMP + H2O <=> Deoxyguanosine + Orthophosphate (R01968, EC 3.1.3.5). Catalysed by 2',3'-cyclic-nucleotide 2'-phosphodiesterase / 3'-nucleotidase / 5'-nucleotidase: EPH95_03855.
- Deoxyguanosine <=> Guanine. Deoxyguanosine + Orthophosphate <=> Guanine + 2-Deoxy-D-ribose 1-phosphate (R01969, EC 2.4.2.1). Catalysed by purine-nucleoside phosphorylase: EPH95_00860, EPH95_00865.
- Guanine => GMP. GMP + Diphosphate <=> Guanine + 5-Phospho-alpha-D-ribose 1-diphosphate (R01229, EC 2.4.2.8). Catalysed by hypoxanthine phosphoribosyltransferase: hpt.
- dGMP <=> dGDP. ATP + dGMP <=> ADP + dGDP (R02090, EC 2.7.4.8). Catalysed by guanylate kinase: EPH95_04730.
- Uracil => UMP. UMP + Diphosphate <=> Uracil + 5-Phospho-alpha-D-ribose 1-diphosphate (R00966, EC 2.4.2.9). Catalysed by uracil phosphoribosyltransferase: EPH95_11720; pyrimidine operon attenuation protein / uracil phosphoribosyltransferase: pyrR (EPH95_04835).
- UMP => Uridine. UMP + H2O <=> Uridine + Orthophosphate (R00963, EC 3.1.3.5). Catalysed by 2',3'-cyclic-nucleotide 2'-phosphodiesterase / 3'-nucleotidase / 5'-nucleotidase: EPH95_03855.
- Uridine <=> Uracil. Uridine + Orthophosphate <=> Uracil + alpha-D-Ribose 1-phosphate (R01876, EC 2.4.2.2). Catalysed by pyrimidine-nucleoside phosphorylase: EPH95_08655.
- CMP => Cytidine. CMP + H2O <=> Cytidine + Orthophosphate (R00511, EC 3.1.3.5). Catalysed by 2',3'-cyclic-nucleotide 2'-phosphodiesterase / 3'-nucleotidase / 5'-nucleotidase: EPH95_03855.
- CMP <=> CDP. ATP + CMP <=> ADP + CDP (R00512, EC 2.7.4.25). Catalysed by CMP/dCMP kinase: EPH95_01080.
- Cytidine => Uridine. Cytidine + H2O <=> Uridine + Ammonia (R01878, EC 3.5.4.5). Catalysed by cytidine deaminase: EPH95_00160.
- Cytidine <=> Cytosine. Cytidine + Orthophosphate <=> Cytosine + alpha-D-Ribose 1-phosphate (R02296, EC 2.4.2.2). Catalysed by pyrimidine-nucleoside phosphorylase: EPH95_08655.
- dCMP => dUMP. dCMP + H2O <=> dUMP + Ammonia (R01663, EC 3.5.4.12). Catalysed by dCMP deaminase: EPH95_02835.
- dUMP => dUDP. ATP + dUMP <=> ADP + dUDP (R02098, EC 2.7.4.9). Catalysed by dTMP kinase: EPH95_10675.
- dUMP => Deoxyuridine. dUMP + H2O <=> Deoxyuridine + Orthophosphate (R02102, EC 3.1.3.5). Catalysed by 2',3'-cyclic-nucleotide 2'-phosphodiesterase / 3'-nucleotidase / 5'-nucleotidase: EPH95_03855.
- dCMP => Deoxycytidine. dCMP + H2O <=> Deoxycytidine + Orthophosphate (R01664, EC 3.1.3.5). Catalysed by 2',3'-cyclic-nucleotide 2'-phosphodiesterase / 3'-nucleotidase / 5'-nucleotidase: EPH95_03855.
- dCMP <=> dCDP. ATP + dCMP <=> ADP + dCDP (R01665, EC 2.7.4.25). Catalysed by CMP/dCMP kinase: EPH95_01080.
- Deoxycytidine => Deoxyuridine. Deoxycytidine + H2O <=> Deoxyuridine + Ammonia (R02485, EC 3.5.4.5). Catalysed by cytidine deaminase: EPH95_00160.
- dCTP => dUTP. dCTP + H2O <=> dUTP + Ammonia (R02325, EC 3.5.4.13). Catalysed by dCTP deaminase: dcd (EPH95_07095).
- dTMP => Thymidine. dTMP + H2O <=> Thymidine + Orthophosphate (R01569, EC 3.1.3.5). Catalysed by 2',3'-cyclic-nucleotide 2'-phosphodiesterase / 3'-nucleotidase / 5'-nucleotidase: EPH95_03855.
- Thymidine <=> Thymine. Thymidine + Orthophosphate <=> Thymine + 2-Deoxy-D-ribose 1-phosphate (R01570, EC 2.4.2.2). Catalysed by pyrimidine-nucleoside phosphorylase: EPH95_08655.
- dTTP => dTMP. dTTP + H2O <=> dTMP + Diphosphate (R11323, EC 3.6.1.-). Catalysed by nucleoside triphosphate pyrophosphatase: EPH95_07430.
- Adenosine <=> Adenine. Adenosine + Orthophosphate <=> Adenine + alpha-D-Ribose 1-phosphate (R01561, EC 2.4.2.1). Catalysed by purine-nucleoside phosphorylase: EPH95_00860, EPH95_00865; purine-nucleoside/S-methyl-5'-thioadenosine phosphorylase / adenosine deaminase: pgeF.
- Xanthine => Xanthosine 5'-phosphate. Xanthosine 5'-phosphate + Diphosphate <=> Xanthine + 5-Phospho-alpha-D-ribose 1-diphosphate (R02142, EC 2.4.2.8). Catalysed by hypoxanthine phosphoribosyltransferase: hpt.
- Xanthosine 5'-phosphate => Xanthosine. Xanthosine 5'-phosphate + H2O <=> Xanthosine + Orthophosphate (R02719, EC 3.1.3.5). Catalysed by 2',3'-cyclic-nucleotide 2'-phosphodiesterase / 3'-nucleotidase / 5'-nucleotidase: EPH95_03855.
- Xanthosine <=> Xanthine. Xanthosine + Orthophosphate <=> Xanthine + alpha-D-Ribose 1-phosphate (R02297, EC 2.4.2.1). Catalysed by purine-nucleoside phosphorylase: EPH95_00860, EPH95_00865.
- UTP => UMP. UTP + H2O <=> UMP + Diphosphate (R00662, EC 3.6.1.-). Catalysed by nucleoside triphosphate pyrophosphatase: EPH95_07430.
- CTP => CMP. CTP + H2O <=> CMP + Diphosphate (R00515, EC 3.6.1.-). Catalysed by nucleoside triphosphate pyrophosphatase: EPH95_07430.
- XTP => Xanthosine 5'-phosphate. XTP + H2O <=> Xanthosine 5'-phosphate + Diphosphate (R02720, EC 3.6.1.66). Catalysed by XTP/dITP diphosphohydrolase: EPH95_07635.
- dIDP <=> dITP. ATP + dIDP <=> ADP + dITP (R03530, EC 2.7.4.6). Catalysed by nucleoside-diphosphate kinase: EPH95_01190.
- dITP => 2'-Deoxyinosine 5'-phosphate. dITP + H2O <=> 2'-Deoxyinosine 5'-phosphate + Diphosphate (R03531, EC 3.6.1.66). Catalysed by XTP/dITP diphosphohydrolase: EPH95_07635.
- 2'-Deoxyinosine 5'-phosphate => Deoxyinosine. 2'-Deoxyinosine 5'-phosphate + H2O <=> Deoxyinosine + Orthophosphate (R12958, EC 3.1.3.5). Catalysed by 2',3'-cyclic-nucleotide 2'-phosphodiesterase / 3'-nucleotidase / 5'-nucleotidase: EPH95_03855.
- Deoxyinosine <=> Hypoxanthine. Deoxyinosine + Orthophosphate <=> Hypoxanthine + 2-Deoxy-D-ribose 1-phosphate (R02748, EC 2.4.2.1). Catalysed by purine-nucleoside phosphorylase: EPH95_00860, EPH95_00865.
- IDP <=> ITP. ATP + IDP <=> ADP + ITP (R00722, EC 2.7.4.6). Catalysed by nucleoside-diphosphate kinase: EPH95_01190.
- dAMP <=> dADP. ATP + dAMP <=> ADP + dADP (R01547, EC 2.7.4.3). Catalysed by adenylate kinase: EPH95_10065.
- dAMP => Deoxyadenosine. dAMP + H2O <=> Deoxyadenosine + Orthophosphate (R02088, EC 3.1.3.5). Catalysed by 2',3'-cyclic-nucleotide 2'-phosphodiesterase / 3'-nucleotidase / 5'-nucleotidase: EPH95_03855.
- Deoxyadenosine <=> Adenine. Deoxyadenosine + Orthophosphate <=> Adenine + 2-Deoxy-D-ribose 1-phosphate (R02557, EC 2.4.2.1). Catalysed by purine-nucleoside phosphorylase: EPH95_00860, EPH95_00865.

Name of this pathway: Nucleotide metabolism - Salicibibacter halophilus
KEGG pathway sale01232
Class: Pathway map

[Modules complete in this genome]
- Adenine ribonucleotide biosynthesis, IMP => ADP,ATP (M00049)
- Guanine ribonucleotide biosynthesis, IMP => GDP,GTP (M00050)
- Pyrimidine ribonucleotide biosynthesis, UMP => UDP/UTP,CDP/CTP (M00052)
- Deoxyribonucleotide biosynthesis, ADP/GDP/CDP/UDP => dATP/dGTP/dCTP/dUTP (M00053)
- Pyrimidine deoxyribonucleotide biosynthesis, UDP => dTTP (M00938)
